One subsystem of EMBL GEMs Actinomyces oris T14V, a genome-scale metabolic model of Actinomyces oris T14V: 7 reactions.
The model file names no subsystems; reactions are grouped by the subsystem or pathway that their identifiers have in BiGG, VMH, KEGG or MetaCyc, so a group may be only a fragment of its pathway.

reaction | equation | compartment | EC | gene rule | PMID
Acetyl-CoA C-acetyltransferase | 2 Acetyl-CoA <=> Acetoacetyl-CoA + CoA | cytosol | 2.3.1.9 | - | -
Acetyl-CoA C-acyltransferase (hexanoyl-CoA) (r) | Acetyl-CoA + Hexanoyl-CoA (n-C6:0CoA) <=> 3-Oxooctanoyl-CoA + CoA | cytosol | 2.3.1.9 | - | -
3-hydroxyacyl-CoA dehydrogenase (3-oxooctanoyl-CoA) | 3-Oxooctanoyl-CoA + H+ + NADH <=> (S)-3-Hydroxyoctanoyl-CoA + NAD+ | cytosol | 1.1.1.35 | - | -
3-hydroxyacyl-CoA dehydratase (3-hydroxyoctanoyl-CoA) | (S)-3-Hydroxyoctanoyl-CoA <=> H2O + Trans-Oct-2-enoyl-CoA | cytosol | 4.2.1.74 | - | -
Acyl-CoA dehydrogenase (octanoyl-CoA) | FAD + Octanoyl-CoA (n-C8:0CoA) <=> FADH2 + Trans-Oct-2-enoyl-CoA | cytosol | 1.3.99.3 | - | -
Acetyl-CoA carboxylase | Acetyl-CoA + ATP + Bicarbonate => ADP + H+ + Malonyl-CoA + Phosphate | cytosol | 6.4.1.2 | - | -
Malonyl-CoA-ACP transacylase | Acyl carrier protein + Malonyl-CoA <=> CoA + Malonyl-[acyl-carrier protein] | cytosol | 2.3.1.86 | - | -

Subsystem: Membrane Lipid Metabolism